Lysine metabolism in Helicobacter pylori CPY6311
Subsystem of AGORA2 Helicobacter pylori CPY6311, a genome-scale metabolic model of Helicobacter pylori CPY6311, version 2.01. It holds 13 reactions and 18 genes.
Reactions are grouped by the subsystem they have in other AGORA2 strains.

reaction | equation | compartment | EC | gene rule | PMID
ACCOALYS2: Lysine biosynthesis AAA pathway 2/AcetylCoA to Lysine | N2-Acetyl-L-aminoadipyl-delta-phosphate + Nicotinamide adenine dinucleotide phosphate - reduced => N2-Acetyl-L-aminoadipate semialdehyde + Nicotinamide adenine dinucleotide phosphate + hydrogenphosphate | cytoplasm | - | DV50_RS07975 or WP_000860957.1 | -
CELYSOR: N2-(D-1-carboxylethyl)-L-lysine:NADP+ oxidoreductase (L-lysine-forming) | Water + Lysopine + Nicotinamide adenine dinucleotide phosphate <=> proton + L-lysine + Nicotinamide adenine dinucleotide phosphate - reduced + Pyruvate | cytoplasm | - | DV50_RS07810 or WP_000404528.1 | -
LYSDC: lysine decarboxylase | proton + L-lysine => 1,5-Diaminopentane + Carbon dioxide | cytoplasm | 4.1.1.18 | WP_001158534.1 or DV50_RS07525 | -
4HTHDS: 4-hydroxy-tetrahydrodipicolinate synthase | L-Aspartate 4-semialdehyde + Pyruvate <=> 4-hydroxy-tetrahydrodipicolinate + Water + proton | cytoplasm | - | 992022.3.477.peg | -
4HTHDR: 4-hydroxy-tetrahydrodipicolinate reductase | 4-hydroxy-tetrahydrodipicolinate + proton + Nicotinamide adenine dinucleotide - reduced <=> Water + Nicotinamide adenine dinucleotide + 2,3,4,5-Tetrahydrodipicolinate | cytoplasm | - | 992022.3.534.peg | -
THDPS: tetrahydrodipicolinate succinylase | Water + Succinyl-CoA + 2,3,4,5-Tetrahydrodipicolinate => Coenzyme A + N-Succinyl-2-L-amino-6-oxoheptanedioate | cytoplasm | 2.3.1.117 | 992022.3.652.peg | -
SDPTA: succinyldiaminopimelate transaminase | 2-Oxoglutarate + N-Succinyl-LL-2,6-diaminoheptanedioate <=> L-glutamate + N-Succinyl-2-L-amino-6-oxoheptanedioate | cytoplasm | 2.6.1.17 | 992022.3.650_9.peg | -
SACCRPOR: N6-(L-1,3-Dicarboxypropyl)-L-lysine:NAD+ oxidoreductase | Water + Nicotinamide adenine dinucleotide + L-saccharopinate(1-) <=> L-allysine + L-glutamate + proton + Nicotinamide adenine dinucleotide - reduced | cytoplasm | - | WP_025446015.1 | -
DAPDA: N-acetyl-L,L-diaminopimelate deacetylase | Water + N6-Acetyl-LL-2,6-diaminoheptanedioate <=> LL-2,6-Diaminoheptanedioate + Acetate | cytoplasm | 3.5.1.47 | 992022.3.591_17.peg | -
DAPE: diaminopimelate epimerase | LL-2,6-Diaminoheptanedioate <=> meso-2,6-Diaminoheptanedioate | cytoplasm | 5.1.1.7 | DV50_RS05160 or WP_000232451.1 | -
DAPDC: diaminopimelate decarboxylase | meso-2,6-Diaminoheptanedioate + proton => Carbon dioxide + L-lysine | cytoplasm | 4.1.1.20 | 992022.3.1511_21.peg or 992022.3.473_21.peg | -
SDPDS: succinyl-diaminopimelate desuccinylase | Water + N-Succinyl-LL-2,6-diaminoheptanedioate => LL-2,6-Diaminoheptanedioate + Succinate | cytoplasm | 3.5.1.18 | 992022.3.247.peg | -
r0396: rxn01421 | 2-oxoadipate(2-) + Nicotinamide adenine dinucleotide + Ammonium <=> 2-aminomuconate(2-) + Water + proton + Nicotinamide adenine dinucleotide - reduced | cytoplasm | - | WP_001169310.1 | -

Genes: 992022.3.534.peg, 992022.3.477.peg, DV50_RS07975, WP_000860957.1, DV50_RS07810, WP_000404528.1, 992022.3.591_17.peg, 992022.3.1511_21.peg, 992022.3.473_21.peg, DV50_RS05160, WP_000232451.1, WP_001158534.1, DV50_RS07525, WP_025446015.1, 992022.3.247.peg, 992022.3.650_9.peg, 992022.3.652.peg, WP_001169310.1